1796635.16 (emmamglass/ProbioticsAndWomensHealth): Glycine, serine and threonine metabolism
Organism: Longicatena caecimuris
18 reactions and 26 genes.
The model file names no subsystems; reactions are grouped by the subsystem or pathway that their identifiers have in BiGG, VMH, KEGG or MetaCyc, so a group may be only a fragment of its pathway.
Identifiers like erb:A4V01_14665 are KEGG genes, often of other species, which seem to stand in for this genome's matching genes.

1. Rxn0-5234.M.Chlamyexp.L-Allo-Threonine (rxn38981_c), EC 4.1.2.48, 4.1.2.49, 4.1.2.5
   L-Allothreonine <-> Acetaldehyde + Glycine  (cytosol)
   Genes: erb:A4V01_14665

2. Threonine Aldolase (rxn35214_c), EC 4.1.2.5
   L-Threonine <-> Glycine + Acetaldehyde  (cytosol)
   Genes: erb:A4V01_14665

3. 5,10-Methylenetetrahydrofolate:glycine hydroxymethyltransferase (rxn38130_c), EC 2.1.2.1
   L-Serine + Tetrahydrofolate <-> H2O + Glycine + 5-10-Methylenetetrahydrofolate  (cytosol)
   Genes: ciu:G4D55_01140 or fnc:HMPREF0946_01282

4. L-O-Phosphoserine phosphohydrolase (rxn30983_c), EC 3.1.3.3
   phosphoserine + H2O -> Phosphate + L-Serine  (cytosol)
   Genes: pcat:Pcatena_05720 or fpl:Ferp_0598

5. L-Serine Ammonia-Lyase (rxn32961_c), EC 4.2.1.13, 4.3.1.17, 4.3.1.19
   L-Serine -> NH3 + Pyruvate  (cytosol)
   Genes: ciu:G4D55_11565 or ciu:G4D55_09045 or ciu:G4D55_07130

6. Aspartate Kinase (rxn27724_c), EC 2.7.2.4
   ATP + L-Aspartate <-> ADP + 4-Phospho-L-aspartate  (cytosol)
   Genes: erb:A4V01_06765 or ciu:G4D55_16140 or ciu:G4D55_01865

7. Aspartate-Semialdehyde Dehydrogenase (rxn33374_c), EC 1.2.1.11
   4-Phospho-L-aspartate + NADPH + H+ <-> L-Aspartate4-semialdehyde + NADP + Phosphate  (cytosol)
   Genes: erb:A4V01_19080 or kci:CKCE_0405

8. L-2,4-diaminobutyrate:2-oxoglutarate 4-aminotransferase (rxn04786_c), EC 2.6.1.-, 2.6.1.76
   L-Glutamate + L-Aspartate4-semialdehyde <-> L-2,4-Diaminobutyrate + 2-Oxoglutarate  (cytosol)
   Genes: mmob:F6R98_00885

9. 3Php Transaminase (rxn20630_c), EC 2.6.1.52
   2-Oxoglutarate + phosphoserine <-> L-Glutamate + 3-Phosphonooxypyruvate  (cytosol)
   Genes: ciu:G4D55_14965

10. Phosphoglycerate Dehydrogenase (rxn31801_c), EC 1.1.1.95
   NAD + 3-Phosphoglycerate <-> 3-Phosphonooxypyruvate + NADH + H+  (cytosol)
   Genes: tth:TT_C1209 or ciu:G4D55_14960

11. Homoserine Dehydrogenase (rxn27933_c), EC 1.1.1.3
   NAD + L-Homoserine <-> NADH + H+ + L-Aspartate4-semialdehyde  (cytosol)
   Genes: ciu:G4D55_16135

12. Homoserine Dehydrogenase (rxn27932_c), EC 1.1.1.3
   NADP + L-Homoserine <-> NADPH + H+ + L-Aspartate4-semialdehyde  (cytosol)
   Genes: ciu:G4D55_16135

13. R09800 (rxn16641_c), EC 3.5.4.44
   Ectoine + H2O <-> (2S)-2-acetamido-4-aminobutanoate  (cytosol)
   Genes: maru:FIU81_12470 or hda:BB347_08890 or bic:LMTR13_25715 or bkw:BkAM31D_11445

14. ATP:L-homoserine O-phosphotransferase (rxn38153_c), EC 2.7.1.39
   L-Homoserine + ATP -> ADP + H+ + O-Phospho-L-homoserine  (cytosol)
   Genes: ciu:G4D55_16125

15. O-Phospho-L-homoserine phospho-lyase (adding water) (rxn31088_c), EC 4.2.3.1, 4.2.99.2
   O-Phospho-L-homoserine + H2O -> Phosphate + L-Threonine  (cytosol)
   Genes: ciu:G4D55_16130

16. L-serine dehydratase (rxn30143_c), EC 4.3.1.19
   L-Threonine -> NH3 + 2-Oxobutyrate  (cytosol)
   Genes: ciu:G4D55_09045 or ciu:G4D55_07130

17. Creatine amidinohydrolase (rxn01142_c), EC 3.5.3.3
   Creatine + H2O -> Urea + Sarcosine  (cytosol)
   Genes: mamo:A6B35_32655

18. SARCOX-RXN (rxn31075_c), EC 1.5.3.1
   Sarcosine + H2O + O2 -> H2O2 + Glycine + Formaldehyde  (cytosol)
   Genes: ctc:CTC_02435

Genes: ciu:G4D55_11565, ciu:G4D55_09045, ciu:G4D55_07130, ctc:CTC_02435, erb:A4V01_14665, pcat:Pcatena_05720, fpl:Ferp_0598, ciu:G4D55_16130, erb:A4V01_19080, kci:CKCE_0405, erb:A4V01_06765, ciu:G4D55_16140, ciu:G4D55_01865, maru:FIU81_12470, hda:BB347_08890, bic:LMTR13_25715, bkw:BkAM31D_11445, tth:TT_C1209, ciu:G4D55_14960, ciu:G4D55_16125, mamo:A6B35_32655, ciu:G4D55_01140, fnc:HMPREF0946_01282, mmob:F6R98_00885, ciu:G4D55_14965, ciu:G4D55_16135